Shigellosis - Escherichia coli O81 ED1a (commensal)
KEGG pathway ecq05131
Organism: Escherichia coli O81 ED1a (commensal) (Prokaryotes > Bacteria > Enterobacteria > Escherichia)
Genes are placed on KEGG's reference pathway by orthology. The organism may not use every step.
Class: Human Diseases > Infectious disease: bacterial

Genes
  fliC (ECED1_2188): Flagellin (Phase 1-C flagellin) [K02406]
  yadN (ECED1_0146): putative fimbrial-like adhesin exported protein [K07345]
  lpfE (ECED1_4225): LpfE protein precursor [K07345]
  lpfA (ECED1_4231): Long polar fimbria protein A precursor [K07345]
  fimA (ECED1_5199): major type 1 subunit fimbrin (pilin) [K07345]
